Pathway: Fatty acid metabolism - Acidianus manzaensis
KEGG pathway aman01212
Organism: Acidianus manzaensis (Prokaryotes > Archaea > Thermoproteota > Acidianus)
Derived from the reference map by orthology, which does not show that the pathway is active here.
Class: Pathway map

Reactions:
* Acetoacetyl-[acp] => (3R)-3-Hydroxybutanoyl-[acyl-carrier protein]. (3R)-3-Hydroxybutanoyl-[acyl-carrier protein] + NADP+ <=> Acetoacetyl-[acp] + NADPH + H+ (R04533, EC 1.1.1.100). Catalysed by 3-oxoacyl-[acyl-carrier protein] reductase: fabG (B6F84_01445), fabG (B6F84_05300), B6F84_05490, B6F84_06160, B6F84_11590.
* 3-Oxohexanoyl-[acp] => (3R)-3-Hydroxyhexanoyl-[acyl-carrier protein]. (3R)-3-Hydroxyhexanoyl-[acyl-carrier protein] + NADP+ <=> 3-Oxohexanoyl-[acp] + NADPH + H+ (R04953, EC 1.1.1.100). Catalysed by 3-oxoacyl-[acyl-carrier protein] reductase: fabG, B6F84_05490, B6F84_06160, B6F84_11590.
* 3-Oxooctanoyl-[acp] => (3R)-3-Hydroxyoctanoyl-[acyl-carrier protein]. (3R)-3-Hydroxyoctanoyl-[acyl-carrier protein] + NADP+ <=> 3-Oxooctanoyl-[acp] + NADPH + H+ (R04536, EC 1.1.1.100). Catalysed by 3-oxoacyl-[acyl-carrier protein] reductase: fabG, B6F84_05490, B6F84_06160, B6F84_11590.
* 3-Oxodecanoyl-[acp] => (3R)-3-Hydroxydecanoyl-[acyl-carrier protein]. (3R)-3-Hydroxydecanoyl-[acyl-carrier protein] + NADP+ <=> 3-Oxodecanoyl-[acp] + NADPH (R04534, EC 1.1.1.100). Catalysed by 3-oxoacyl-[acyl-carrier protein] reductase: fabG, B6F84_05490, B6F84_06160, B6F84_11590.
* 3-Oxododecanoyl-[acp] => (3R)-3-Hydroxydodecanoyl-[acyl-carrier protein]. (3R)-3-Hydroxydodecanoyl-[acyl-carrier protein] + NADP+ <=> 3-Oxododecanoyl-[acp] + NADPH + H+ (R04964, EC 1.1.1.100). Catalysed by 3-oxoacyl-[acyl-carrier protein] reductase: fabG, B6F84_05490, B6F84_06160, B6F84_11590.
* 3-Oxotetradecanoyl-[acp] => (3R)-3-Hydroxytetradecanoyl-[acyl-carrier protein]. (3R)-3-Hydroxytetradecanoyl-[acyl-carrier protein] + NADP+ <=> 3-Oxotetradecanoyl-[acp] + NADPH + H+ (R04566, EC 1.1.1.100). Catalysed by 3-oxoacyl-[acyl-carrier protein] reductase: fabG, B6F84_05490, B6F84_06160, B6F84_11590.
* 3-Oxohexadecanoyl-[acp] => (3R)-3-Hydroxypalmitoyl-[acyl-carrier protein]. (3R)-3-Hydroxypalmitoyl-[acyl-carrier protein] + NADP+ <=> 3-Oxohexadecanoyl-[acp] + NADPH + H+ (R04543, EC 1.1.1.100). Catalysed by 3-oxoacyl-[acyl-carrier protein] reductase: fabG, B6F84_05490, B6F84_06160, B6F84_11590.
* trans-Hexadec-2-enoyl-CoA <=> (S)-3-Hydroxyhexadecanoyl-CoA. (S)-3-Hydroxyhexadecanoyl-CoA <=> trans-Hexadec-2-enoyl-CoA + H2O (R04738, EC 4.2.1.17). Catalysed by enoyl-CoA hydratase: B6F84_00550.
* 3-Oxopalmitoyl-CoA <=> Tetradecanoyl-CoA + Acetyl-CoA. Tetradecanoyl-CoA + Acetyl-CoA <=> CoA + 3-Oxopalmitoyl-CoA (R03991, EC 2.3.1.16). Catalysed by acetyl-CoA acyltransferase: B6F84_05450.
* trans-Tetradec-2-enoyl-CoA <=> (S)-3-Hydroxytetradecanoyl-CoA. (S)-3-Hydroxytetradecanoyl-CoA <=> trans-Tetradec-2-enoyl-CoA + H2O (R04740, EC 4.2.1.17). Catalysed by enoyl-CoA hydratase: B6F84_00550.
* 3-Oxotetradecanoyl-CoA <=> Lauroyl-CoA + Acetyl-CoA. Lauroyl-CoA + Acetyl-CoA <=> CoA + 3-Oxotetradecanoyl-CoA (R03858, EC 2.3.1.16). Catalysed by acetyl-CoA acyltransferase: B6F84_05450.
* 2-trans-Dodecenoyl-CoA <=> (S)-3-Hydroxydodecanoyl-CoA. (S)-3-Hydroxydodecanoyl-CoA <=> 2-trans-Dodecenoyl-CoA + H2O (R04170, EC 4.2.1.17). Catalysed by enoyl-CoA hydratase: B6F84_00550.
* 3-Oxododecanoyl-CoA <=> Decanoyl-CoA + Acetyl-CoA. Decanoyl-CoA + Acetyl-CoA <=> CoA + 3-Oxododecanoyl-CoA (R04742, EC 2.3.1.16). Catalysed by acetyl-CoA acyltransferase: B6F84_05450.
* trans-Dec-2-enoyl-CoA <=> (S)-Hydroxydecanoyl-CoA. (S)-Hydroxydecanoyl-CoA <=> trans-Dec-2-enoyl-CoA + H2O (R04744, EC 4.2.1.17). Catalysed by enoyl-CoA hydratase: B6F84_00550.
* 3-Oxodecanoyl-CoA <=> Octanoyl-CoA + Acetyl-CoA. Octanoyl-CoA + Acetyl-CoA <=> CoA + 3-Oxodecanoyl-CoA (R03778, EC 2.3.1.16). Catalysed by acetyl-CoA acyltransferase: B6F84_05450.
* trans-Oct-2-enoyl-CoA <=> (S)-3-Hydroxyoctanoyl-CoA. (S)-3-Hydroxyoctanoyl-CoA <=> trans-Oct-2-enoyl-CoA + H2O (R04746, EC 4.2.1.17). Catalysed by enoyl-CoA hydratase: B6F84_00550.
* 3-Oxooctanoyl-CoA <=> Hexanoyl-CoA + Acetyl-CoA. Hexanoyl-CoA + Acetyl-CoA <=> CoA + 3-Oxooctanoyl-CoA (R04747, EC 2.3.1.16). Catalysed by acetyl-CoA acyltransferase: B6F84_05450.
* trans-Hex-2-enoyl-CoA <=> (S)-Hydroxyhexanoyl-CoA. (S)-Hydroxyhexanoyl-CoA <=> trans-Hex-2-enoyl-CoA + H2O (R04749, EC 4.2.1.17). Catalysed by enoyl-CoA hydratase: B6F84_00550.
* 3-Oxohexanoyl-CoA <=> Butanoyl-CoA + Acetyl-CoA. Acetyl-CoA + Butanoyl-CoA <=> CoA + 3-Oxohexanoyl-CoA (R01177, EC 2.3.1.16, 2.3.1.9). Catalysed by acetyl-CoA C-acetyltransferase: B6F84_00540, B6F84_00595, B6F84_00895, B6F84_00900, B6F84_03230, B6F84_05245, B6F84_10955; acetyl-CoA acyltransferase: B6F84_05450.
* Crotonoyl-CoA <=> (S)-3-Hydroxybutanoyl-CoA. (S)-3-Hydroxybutanoyl-CoA <=> Crotonoyl-CoA + H2O (R03026, EC 4.2.1.17). Catalysed by enoyl-CoA hydratase: B6F84_00550.
* Acetoacetyl-CoA <=> Acetyl-CoA. 2 Acetyl-CoA <=> CoA + Acetoacetyl-CoA (R00238, EC 2.3.1.16, 2.3.1.9). Catalysed by acetyl-CoA C-acetyltransferase: B6F84_00540, B6F84_00595, B6F84_00895, B6F84_00900, B6F84_03230, B6F84_05245, B6F84_10955; acetyl-CoA acyltransferase: B6F84_05450.
* Hexadecanoic acid => Palmitoyl-CoA. ATP + Hexadecanoic acid + CoA <=> AMP + Palmitoyl-CoA + Diphosphate (R01280, EC 6.2.1.3). Catalysed by long-chain-fatty-acid---CoA ligase: B6F84_05495, B6F84_10780.
* 3-Oxostearoyl-[acp] => (3R)-3-Hydroxyoctadecanoyl-[acyl-carrier protein]. 3-Oxostearoyl-[acp] + NADPH + H+ <=> (3R)-3-Hydroxyoctadecanoyl-[acyl-carrier protein] + NADP+ (R07763, EC 1.1.1.100). Catalysed by 3-oxoacyl-[acyl-carrier protein] reductase: fabG, B6F84_05490, B6F84_06160, B6F84_11590.

Modules complete in this genome:
* beta-Oxidation, acyl-CoA synthesis (M00086)
